SRR9205608.asm1 (Gibbons-Lab/2021_microbiome_course_data): Reactions with no subsystem
Organism: an organism or community that the file does not name
45 reactions and 34 genes.

reaction | equation | compartment | EC | gene rule | PMID
Aryl alcohol dehydrogenase | NADH + Phenylacetaldehyde ⇌ NAD+ + Phenylethyl alcohol | cytosol | - | k141_80_62 | -
Phosphoadenylyl selenate reductase  thioredoxin | 3'-Phosphoadenylylselenate + Reduced thioredoxin → 2 H+ + Adenosine 3',5'-bisphosphate + Selenite + Oxidized thioredoxin | cytosol | - | k141_123_21 or k141_37_155 | -
Phosphomethylpyrimidine synthase | 5-amino-1-(5-phospho-D-ribosyl)imidazole + S-Adenosyl-L-methionine → 4-Amino-2-methyl-5-phosphomethylpyrimidine + Carbon monoxide + 5'-Deoxyadenosine + Formate + H+ + L-Methionine | cytosol | - | k141_90_19 | -
4-amino-5-hydroxymethyl-2-methylpyrimidine 5-phosphotransferase (ATP) | 4-Amino-2-methyl-5-phosphomethylpyrimidine + ATP → 2-Methyl-4-amino-5-hydroxymethylpyrimidine diphosphate + ADP + H+ | cytosol | - | - | -
Biomass reaction | 0.000223 10-Formyltetrahydrofolate + 0.513689 L-Alanine + 0.000223 S-Adenosyl-L-methionine + 0.295792 L-Arginine + 0.241055 L-Asparagine + 0.241055 L-Aspartate + 54.1248 ATP + 0.005205 Calcium + 0.005205 Chloride + 0.000576 CoA + 0.0001 Co2+ + 0.133508 CTP + 0.000709 Copper + 0.09158 L-Cysteine + 0.026166 DATP + 0.027017 DCTP + 0.027017 DGTP + 0.026166 DTTP + 0.000223 FAD + 0.006715 Fe2+ + 0.007808 Iron (Fe3+) + 0.26316 L-Glutamine + 0.26316 L-Glutamate + 0.612638 Glycine + 0.215096 GTP + 48.6015 H2O + 0.094738 L-Histidine + 0.290529 L-Isoleucine + 0.195193 Potassium + 0.450531 L-Leucine + 0.343161 L-Lysine + 0.153686 L-Methionine + 0.008675 Magnesium + 0.000223 5,10-Methylenetetrahydrofolate + 0.000691 Manganese + 0.0001 Menaquinol 8 + 0.001831 NAD+ + 0.000447 NADP+ + 0.185265 L-Phenylalanine + 0.221055 L-Proline + 0.000223 Pyridoxal 5'-phosphate + 0.000223 Riboflavin C17H20N4O6 + 0.215792 L-Serine + 0.004338 Sulfate + 0.000223 5,6,7,8-Tetrahydrofolate + 0.000223 Thiamine diphosphate + 0.253687 L-Threonine + 0.056843 L-Tryptophan + 0.137896 L-Tyrosine + 0.1 Undecaprenyl-diphospho-N-acetylmuramoyl-(N-acetylglucosamine)-L-ala-D-glu-meso-2,6-diaminopimeloyl-D-ala-D-ala + 0.144104 UTP + 0.423162 L-Valine + 0.000341 Zinc → 53.95 ADP + 53.95 H+ + 53.9457 Phosphate + 0.773903 Diphosphate | cytosol | - | - | -
Anthranilate synthase (NH3) | Chorismate + Ammonia → Anthranilate + H2O + Pyruvate | cytosol | - | k141_104_100 and k141_104_101 | -
Pyruvate acetaldehydetransferase (decarboxylating) | 2 H+ + Pyruvate + Thiamine diphosphate → 2-(alpha-Hydroxyethyl)thiamine diphosphate + CO2 | cytosol | - | k141_22_104 and k141_36_5 | -
2-aceto-2-hydroxybutanoate synthase | 2-(alpha-Hydroxyethyl)thiamine diphosphate + 2-Oxobutanoate → (S)-2-Aceto-2-hydroxybutanoate + H+ + Thiamine diphosphate | cytosol | - | k141_22_104 and k141_36_5 | -
PDC | 2-(alpha-Hydroxyethyl)thiamine diphosphate ⇌ Acetaldehyde + Thiamine diphosphate | cytosol | - | - | -
Acetolactate synthase | 2-(alpha-Hydroxyethyl)thiamine diphosphate + Pyruvate → (S)-2-Acetolactate + H+ + Thiamine diphosphate | cytosol | - | k141_22_104 and k141_36_5 | -
L-alanine dehydrogenase | 2 H+ + NADH + Ammonia + Pyruvate → L-Alanine + H2O + NAD+ | cytosol | - | k141_95_186 | -
L-aspartate oxidase (deaminating; oxaloacetate) | L-Aspartate + H2O + O2 → Hydrogen peroxide + H+ + Ammonia + Oxaloacetate | cytosol | - | k141_135_88 | -
Catalase  periplasm | 2 Hydrogen peroxide → 2 H2O + O2 | periplasm | - | k141_22_189 | -
CTP synthase (NH3) | ATP + Ammonia + UTP → ADP + CTP + H+ + Phosphate | cytosol | - | k141_112_132 | -
FGFT | N2-Formyl-N1-(5-phospho-D-ribosyl)glycinamide + 2 H+ + 5,6,7,8-Tetrahydrofolate → N1-(5-Phospho-D-ribosyl)glycinamide + H2O + 5,10-Methenyltetrahydrofolate | cytosol | - | k141_121_119 or k141_28_39 | -
Flavodoxin reductase (NADPH) | Flavodoxin (oxidized) - obsolete + H+ + NADPH → Flavodoxin (reduced) - obsolete + NADP+ | cytosol | 1.19.1.1 | k141_104_85 or k141_92_136 | -
Aldose 1 epimerase | D-Galactose ⇌ Alpha D galactose | cytosol | - | k141_92_72 | -
Galactokinase | Alpha D galactose + ATP → ADP + Alpha-D-Galactose 1-phosphate + H+ | cytosol | - | k141_92_74 | -
Glutamine synthetase | ATP + L-Glutamate + Ammonia → ADP + L-Glutamine + Phosphate | cytosol | - | k141_104_113 or k141_110_109 | -
Glutamyl tRNA synthetase | ATP + L-Glutamate + TRNA (Glu) → AMP + L-Glutamyl-tRNA(Glu) + Diphosphate | cytosol | - | k141_79_82 | -
Histidinol dehydrogenase | L-Histidinol + NAD+ → 2 H+ + L-Histidinal + NADH | cytosol | - | k141_123_40 | -
Histidinal dehydrogenase | H2O + L-Histidinal + NAD+ → H+ + L-Histidine + NADH | cytosol | - | k141_123_40 | -
2C-methyl-D-erythritol 2,4 cyclodiphosphate dehydratase (FRDX) | 2-C-methyl-D-erythritol 2,4-cyclodiphosphate + 2 Reduced ferredoxin + H+ → 2 Oxidized ferredoxin + 1-hydroxy-2-methyl-2-(E)-butenyl 4-diphosphate + H2O | cytosol | - | k141_76_102 | -
NADH peroxidase | Hydrogen peroxide + H+ + NADH → 2 H2O + NAD+ | cytosol | 1.11.1.1 | k141_76_67 or (k141_106_52 and k141_106_53) | -
NADH oxidase | H+ + NADH + O2 → Hydrogen peroxide + NAD+ | cytosol | 1.6.3.1, 1.6.3.3 | k141_76_67 | -
Naphthoate synthase a | H+ + O-Succinylbenzoyl-CoA → 1,4-Dihydroxy-2-naphthoyl-CoA + H2O | cytosol | - | k141_43_173 | -
Naphthoate synthase b | 1,4-Dihydroxy-2-naphthoyl-CoA + H2O → CoA + 1,4-Dihydroxy-2-naphthoate + H+ | cytosol | - | - | -
Pyrodoxine-5-phosphate synthase a | NAD+ + O-Phospho-4-hydroxy-L-threonine → 2-Amino-3-oxo-4-phosphonooxybutyrate + H+ + NADH | cytosol | - | k141_48_44 | -
Pyrodoxine-5-phosphate synthase b | 2-Amino-3-oxo-4-phosphonooxybutyrate + H+ → 3-Amino-2-oxopropyl phosphate + CO2 | cytosol | - | - | -
Pyrodoxine-5-phosphate synthase c | 3-Amino-2-oxopropyl phosphate + 1-deoxy-D-xylulose 5-phosphate ⇌ 2 H2O + H+ + Pyridoxine 5'-phosphate + Phosphate | cytosol | - | k141_47_40 | -
Prenyl transferase | Farnesyl diphosphate + 4 Isopentenyl diphosphate → All-trans-Heptaprenyl diphosphate + 4 Diphosphate | cytosol | - | k141_135_9 | -
Thiazole phosphate synthesis | S-Adenosyl-L-methionine + ATP + L-Cysteine + 1-deoxy-D-xylulose 5-phosphate + NADPH + L-Tyrosine → 4-Methyl-5-(2-phosphoethyl)-thiazole + L-Alanine + AMP + CO2 + 4-Cresol + 5'-Deoxyadenosine + 2 H2O + H+ + L-Methionine + NADP+ + Diphosphate | cytosol | - | k141_90_20 | -
Tryptophan synthase | C'-(3-Indolyl)-glycerol 3-phosphate → Glyceraldehyde 3-phosphate + Indole | cytosol | - | k141_104_102 and k141_104_96 | -
Tryptophan synthase | Indole + L-Serine ⇌ H2O + L-Tryptophan | cytosol | - | k141_104_102 and k141_104_96 | -
Aromatic amino acid aminotransferase phenylalanine | Indolepyruvate + L-Phenylalanine ⇌ Phenylpyruvate + L-Tryptophan | cytosol | - | k141_37_25 | -
Aromatic amino acid aminotransferase phenylalanine | 4-Methyl-2-oxopentanoate + L-Phenylalanine ⇌ L-Leucine + Phenylpyruvate | cytosol | - | k141_37_25 | -
Aromatic amino acid aminotransferase tryptophan | 4-Methyl-2-oxopentanoate + L-Tryptophan ⇌ Indolepyruvate + L-Leucine | cytosol | - | k141_37_25 | -
Aromatic amino acid aminotransferase tryptophan | (S)-3-Methyl-2-oxopentanoate + L-Tryptophan ⇌ L-Isoleucine + Indolepyruvate | cytosol | - | k141_37_25 | -
Aromatic amino acid aminotransferase phenylalanine | (S)-3-Methyl-2-oxopentanoate + L-Phenylalanine ⇌ L-Isoleucine + Phenylpyruvate | cytosol | - | k141_37_25 | -
Aromatic amino acid aminotransferase tyrosine | (S)-3-Methyl-2-oxopentanoate + L-Tyrosine ⇌ 3-(4-Hydroxyphenyl)pyruvate + L-Isoleucine | cytosol | - | k141_37_25 | -
Aromatic amino acid aminotransferase tyrosine | 4-Methyl-2-oxopentanoate + L-Tyrosine ⇌ 3-(4-Hydroxyphenyl)pyruvate + L-Leucine | cytosol | - | k141_37_25 | -
Aromatic amino acid aminotransferase tyrosine | Phenylpyruvate + L-Tyrosine ⇌ 3-(4-Hydroxyphenyl)pyruvate + L-Phenylalanine | cytosol | - | k141_37_25 | -
Aromatic amino acid aminotransferase tyrosine | Indolepyruvate + L-Tyrosine ⇌ 3-(4-Hydroxyphenyl)pyruvate + L-Tryptophan | cytosol | - | k141_37_25 | -
Glycine oxidoreductase (NADH) | Glyoxylate + 2 H+ + NADH + Ammonia → Glycine + H2O + NAD+ | cytosol | - | k141_95_186 | -
Glycine oxidase | Glycine + H2O + O2 → Glyoxylate + Hydrogen peroxide + H+ + Ammonia | cytosol | - | k141_90_20 | -

Genes: k141_80_62, k141_22_104, k141_36_5, k141_123_21, k141_37_155, k141_90_19, k141_95_186, k141_104_100, k141_104_101, k141_135_88, k141_22_189, k141_112_132, k141_121_119, k141_28_39, k141_104_85, k141_92_136, k141_92_74, k141_92_72, k141_104_113, k141_110_109, k141_79_82, k141_90_20, k141_123_40, k141_76_102, k141_76_67, k141_106_52, k141_106_53, k141_43_173, k141_48_44, k141_47_40, k141_135_9, k141_104_102, k141_104_96, k141_37_25